One subsystem of GCF_000203855.3_ASM20385v3_genomic (zimmmermann-kogadeeva-group/GEMsembler), a genome-scale metabolic model of an organism or community that the file does not name: 3 reactions and 2 genes.

- D-mannose-6-phosphate <-> D-fructose-6-phosphate in the cytosol. D-mannose-6-phosphate aldose-ketose-isomerase (EC 5.3.1.8), encoded by NC_004567.2_2152842_2151895.
- D-mannose-6-phosphate <-> D-Mannose1-phosphate in the cytosol. D-Mannose 6-phosphate 1,6-phosphomutase (EC 5.4.2.8, 2.7.5.7), encoded by NC_004567.2_697856_699523.
- D-mannose-6-phosphate <-> 6-O-phosphonato-beta-D-fructofuranose in the cytosol. D-mannose-6-phosphate aldose-ketose-isomerase (EC 5.3.1.8), encoded by NC_004567.2_2152842_2151895.

Subsystem: beta-1,4-D-mannosyl-N-acetyl-D-glucosamine degradation